AGORA2 Lactobacillus reuteri I5007: Fatty acid oxidation
Organism: Lactobacillus reuteri I5007
11 reactions and 9 genes.
Reactions are grouped by the subsystem they have in other AGORA2 strains.

1. acetyl-CoA C-acyltransferase (butanoyl-CoA) (r), EC 2.3.1.16
   Acetyl-CoA + Butanoyl-CoA ⇌ 3-Oxohexanoyl-CoA + Coenzyme A  (cytoplasm)
   Genes: LRI_RS00295 or LRI_RS00295 or WP_016496376.1

2. acetyl-CoA C-acyltransferase (hexanoyl-CoA) (r), EC 2.3.1.16
   Acetyl-CoA + Hexanoyl-CoA (n-C6:0CoA) ⇌ 3-Oxooctanoyl-CoA + Coenzyme A  (cytoplasm)
   Genes: LRI_RS00295

3. acetyl-CoA C-acyltransferase (octanoyl-CoA) (r), EC 2.3.1.16
   Acetyl-CoA + Octanoyl-CoA (n-C8:0CoA) ⇌ 3-Oxodecanoyl-CoA + Coenzyme A  (cytoplasm)
   Genes: LRI_RS00295

4. acetyl-CoA C-acyltransferase (decanoyl-CoA) (r), EC 2.3.1.16
   Acetyl-CoA + Decanoyl-CoA (n-C10:0CoA) ⇌ 3-Oxododecanoyl-CoA + Coenzyme A  (cytoplasm)
   Genes: LRI_RS00295

5. acetyl-CoA C-acyltransferase (dodecanoyl-CoA) (r), EC 2.3.1.16
   Acetyl-CoA + Dodecanoyl-CoA (n-C12:0CoA) ⇌ 3-Oxotetradecanoyl-CoA + Coenzyme A  (cytoplasm)
   Genes: LRI_RS00295

6. acetyl-CoA C-acyltransferase (tetradecanoyl-CoA) (r), EC 2.3.1.16
   Acetyl-CoA + Tetradecanoyl-CoA (n-C14:0CoA) ⇌ 3-oxopalmitoyl-CoA(4-) + Coenzyme A  (cytoplasm)
   Genes: LRI_RS00295

7. O-Acylcarnitine acylhydrolase
   Water + O-Acylcarnitine ⇌ R total + L-Carnitine + proton  (cytoplasm)
   Genes: LRI_RS06570

8. Acetyl Coenzyme A Acp Transacylase, EC 2.3.1.38
   acyl carrier protein + Acetyl-CoA ⇌ Acetyl-ACP + Coenzyme A  (cytoplasm)
   Genes: LRI_RS04810 and LRI_RS04830

9. (3S)-3-Hydroxyacyl-CoA:NAD+ oxidoreductase
   (S)-3-Hydroxyacyl-CoA + Nicotinamide adenine dinucleotide ⇌ 3-Oxoacyl-CoA + proton + Nicotinamide adenine dinucleotide - reduced  (cytoplasm)
   Genes: LRI_RS09365

10. (S)-3-Hydroxybutanoyl-CoA:NADP+ oxidoreductase
   3-Hydroxybutanoyl-CoA + Nicotinamide adenine dinucleotide phosphate ⇌ Acetoacetyl-CoA + 2 proton + Nicotinamide adenine dinucleotide phosphate - reduced  (cytoplasm)
   Genes: WP_004562451.1 or LRI_RS09365

11. Palmitoyl-CoA:retinol O-acyltransferase
   O2 + Palmitoyl-CoA (n-C16:0CoA) + All-trans-Retinol → Retinyl Palmitate + Coenzyme A + Water  (cytoplasm)
   Genes: WP_016497052.1 or LRI_RS07730

Genes: LRI_RS00295, WP_016496376.1, LRI_RS06570, LRI_RS04810, LRI_RS04830, LRI_RS09365, WP_004562451.1, WP_016497052.1, LRI_RS07730